Pathway: Galactose metabolism - Streptococcus agalactiae 2-22 (serotype Ib)
KEGG pathway sagl00052
Organism: Streptococcus agalactiae 2-22 (serotype Ib) (Prokaryotes > Bacteria > Bacilli > Streptococcus)
Projected from a reference pathway through KEGG orthologs, so not all of it need apply to this organism.
Class: Metabolism > Carbohydrate metabolism

[Galactose degradation, Leloir pathway, galactose => alpha-D-glucose-1P (module M00632, partly present)]
1) D-Galactose <=> alpha-D-Galactose (R10619, EC 5.1.3.3). Catalysed by aldose 1-epimerase: GBS222_0413.
2) alpha-D-Galactose => alpha-D-Galactose 1-phosphate. Reaction R01092. No gene is listed for this step.
3) alpha-D-Galactose 1-phosphate + UDP-glucose <=> UDP-alpha-D-galactose + D-Glucose 1-phosphate. UDP-glucose + alpha-D-Galactose 1-phosphate <=> D-Glucose 1-phosphate + UDP-alpha-D-galactose (R00955, EC 2.7.7.12). Catalysed by UDPglucose--hexose-1-phosphate uridylyltransferase: galT (GBS222_0411).
4) UDP-alpha-D-galactose <=> UDP-glucose. UDP-glucose <=> UDP-alpha-D-galactose (R00291, EC 5.1.3.2). Catalysed by UDP-glucose 4-epimerase: galE (GBS222_1583).

[Further reactions]
D-Tagatose 6-phosphate <=> D-Tagatose 1,6-bisphosphate. D-Tagatose 6-phosphate + ATP <=> D-Tagatose 1,6-bisphosphate + ADP (R03236, EC 2.7.1.11, 2.7.1.144). Catalysed by 6-phosphofructokinase 1: pfkA (GBS222_0785); tagatose 6-phosphate kinase: lacC (GBS222_1589).
D-Tagatose 1,6-bisphosphate <=> Glycerone phosphate + D-Glyceraldehyde 3-phosphate (R01069, EC 4.1.2.40). Catalysed by tagatose 1,6-diphosphate aldolase: lacD (GBS222_1588).
D-Tagatose 6-phosphate <=> D-Tagatose 1,6-bisphosphate. CTP + D-Tagatose 6-phosphate <=> CDP + D-Tagatose 1,6-bisphosphate (R03237, EC 2.7.1.11). Catalysed by 6-phosphofructokinase 1: pfkA.
D-Tagatose 6-phosphate <=> D-Tagatose 1,6-bisphosphate. UTP + D-Tagatose 6-phosphate <=> UDP + D-Tagatose 1,6-bisphosphate (R03238, EC 2.7.1.11). Catalysed by 6-phosphofructokinase 1: pfkA.
D-Tagatose 6-phosphate <=> D-Tagatose 1,6-bisphosphate. ITP + D-Tagatose 6-phosphate <=> IDP + D-Tagatose 1,6-bisphosphate (R03239, EC 2.7.1.11). Catalysed by 6-phosphofructokinase 1: pfkA.
Galactitol => Galactitol 1-phosphate. Galactitol + Protein N(pi)-phospho-L-histidine <=> Galactitol 1-phosphate + Protein histidine (R05570, EC 2.7.1.200). Catalysed by galactitol PTS system EIIA component: GBS222_0398, GBS222_0402; galactitol PTS system EIIB component: GBS222_0399, GBS222_0404; galactitol PTS system EIIC component: GBS222_0403.
D-Galactose 6-phosphate <=> D-Tagatose 6-phosphate (R03240, EC 5.3.1.26). Catalysed by galactose-6-phosphate isomerase: lacB (GBS222_1590), lacA (GBS222_1591).
Sucrose => D-Glucose + D-Fructose. Sucrose + H2O <=> D-Fructose + D-Glucose (R00801, EC 3.2.1.26). Catalysed by beta-fructofuranosidase: scrB (GBS222_1417).
Raffinose => Melibiose. Raffinose + H2O <=> Melibiose + D-Fructose (R02410, EC 3.2.1.26). Catalysed by beta-fructofuranosidase: scrB.
Stachyose => D-Gal alpha 1->6D-Gal alpha 1->6D-Glucose. Stachyose + H2O <=> D-Gal alpha 1->6D-Gal alpha 1->6D-Glucose + D-Fructose (R03635, EC 3.2.1.26). Catalysed by beta-fructofuranosidase: scrB.
D-Glucose 1-phosphate <=> UDP-glucose. UTP + D-Glucose 1-phosphate <=> Diphosphate + UDP-glucose (R00289, EC 2.7.7.9). Catalysed by UTP--glucose-1-phosphate uridylyltransferase: galU (GBS222_0160).
D-Glucose 1-phosphate <=> alpha-D-Glucose 6-phosphate (R00959, EC 5.4.2.2). Catalysed by phosphoglucomutase: GBS222_0470, GBS222_0892.
